Organism: Mus musculus
Category: Metabolic

## Reactions
1. NADH + Dihydroxyacetone phosphate + Hydrogen Ion => NAD + Glycerol 3-phosphate; catalyst: Glycerol-3-phosphate dehydrogenase [NAD(+)], cytoplasmic (Gpd1)
2. Eicosanoyl-CoA + Glycerol 3-phosphate => Coenzyme A + LPA(20:0/0:0); catalyst: Glycerol-3-phosphate acyltransferase 1, mitochondrial (Gpam)
3. Transport: LPA(20:0/0:0) [Mitochondrial Outer Membrane] => LPA(20:0/0:0) [Endoplasmic Reticulum Membrane]
4. Tetracosanoyl-CoA + LPA(20:0/0:0) => Coenzyme A + PA(20:0/24:0); catalyst: 1-acyl-sn-glycerol-3-phosphate acyltransferase beta (Agpat2)
5. Water + PA(20:0/24:0) => DG(20:0/24:0/0:0) + Phosphate; catalyst: Phosphatidate phosphatase LPIN1 (Lpin1)
6. Nervonoyl-CoA + DG(20:0/24:0/0:0) => Coenzyme A + TG(20:0/24:0/24:1(15Z)); catalyst: Diacylglycerol O-acyltransferase 1 (Dgat1)

## Linked pathways
Glycolysis via Dihydroxyacetone phosphate

## Proteins
Diacylglycerol O-acyltransferase 1 (Dgat1, Q9Z2A7); Glycerol-3-phosphate acyltransferase 1, mitochondrial (Gpam, Q61586); Phosphatidate phosphatase LPIN1 (Lpin1, Q91ZP3); 1-acyl-sn-glycerol-3-phosphate acyltransferase beta (Agpat2, Q8K3K7); Glycerol-3-phosphate dehydrogenase [NAD(+)], cytoplasmic (Gpd1, P13707)

## Metabolites
Coenzyme A; DG(20:0/24:0/0:0); Dihydroxyacetone phosphate; Eicosanoyl-CoA; Glycerol 3-phosphate; Hydrogen Ion; LPA(20:0/0:0); NAD; NADH; Nervonoyl-CoA; PA(20:0/24:0); Phosphate; TG(20:0/24:0/24:1(15Z)); Tetracosanoyl-CoA; Water

## Summary
A triglyceride (TG, triacylglycerol, TAG, or triacylglyceride) is an ester derived from glycerol and three fatty acids. Triglycerides are the main constituents of body fat in humans and other animals, as well as vegetable fat. They are also present in the blood to enable the bidirectional transference of adipose fat and blood glucose from the liver, and are a major component of human skin oils (Wikipedia). De novo biosynthesis of triglycerides is also known as the phosphatidic acid pathway, and it is mainly associated with the liver and adipose tissue. All membrane-localized enzymes are coloured dark green in the image. First, dihydroxyacetone phosphate (or glycerone phosphate) from glycolysis is used by the cytosolic enzyme glycerol-3-phosphate dehydrogenase [NAD(+)] to synthesize sn-glycerol 3-phosphate. Second, the mitochondrial outer membrane enzyme glycerol-3-phosphate acyltransferase esterifies an acyl-group to the sn-1 position of sn-glycerol 3-phosphate to form 1-acyl-sn-glycerol 3-phosphate (lysophosphatidic acid or LPA). The next three steps are localized to the endoplasmic reticulum membrane. The enzyme 1-acyl-sn-glycerol-3-phosphate acyltransferase converts LPA into phosphatidic acid (1,2-diacyl-sn-glycerol 3-phosphate) by esterifying an acyl-group to the sn-2 position of the glycerol backbone. Next, magnesium-dependent phosphatidate phosphatase catalyzes the conversion of phosphatidic acid into diacylglycerol. Last, the enzyme diacylglycerol O-acyltransferase synthesizes triacylglycerol from diacylglycerol and a fatty acyl-CoA.

Pathway: De Novo Triacylglycerol Biosynthesis TG(20:0/24:0/24:1(15Z)) (SMP0067585, PW068595)